MegaModel for ASV01125;seqs=10675;samples=14 from 1 members (ModelSEED/MicrobiomeNotebooks): Glycerophospholipid metabolism (part 2 of 2)
Organism: an organism or community that the file does not name
168 reactions and 16 genes.
The model file names no subsystems; reactions are grouped by the subsystem or pathway that their identifiers have in BiGG, VMH, KEGG or MetaCyc, so a group may be only a fragment of its pathway.

82. Phosphatidylglycerol synthase (n-C12:0) (PGSA120), EC 2.7.8.5
   CDP-1,2-didodecanoylglycerol + Glycerol 3-phosphate -> Phosphatidylglycerophosphate (didodecanoyl, n-C12:0) + CMP + H+  (cytosol)
   Genes: CKV72_RS05305 or CKV72_RS11930
   MetaNetX MNXR69692

83. Phosphatidylserine syntase (n-C12:0) (PSSA120), EC 2.7.8.8
   CDP-1,2-didodecanoylglycerol + L-serine -> CMP + H+ + phosphatidylserine (didodecanoyl, n-C12:0)  (cytosol)
   Genes: CKV72_RS05660 or CKV72_RS01015
   MetaNetX MNXR69812

84. Phosphatidylserine decarboxylase (n-C12:0) (PSD120), EC 4.1.1.65
   phosphatidylserine (didodecanoyl, n-C12:0) + H+ -> phosphatidylethanolamine (didodecanoyl, n-C12:0) + CO2  (cytosol)
   Genes: CKV72_RS00130
   MetaNetX MNXR84034

85. diacylglycerol kinase (n-C14:0) (DAGK140), EC 2.7.1.107
   1,2-Diacyl-sn-glycerol (ditetradecanoyl, n-C14:0) + ATP -> ADP + H+ + 1,2-ditetradecanoyl-sn-glycerol 3-phosphate  (cytosol)
   Genes: CKV72_RS08625
   MetaNetX MNXR94180

86. diacylglycerol kinase (n-C14:1) (DAGK141), EC 2.7.1.107
   1,2-Diacyl-sn-glycerol (ditetradec-7-enoyl, n-C14:1) + ATP -> ADP + H+ + 1,2-ditetradec-7-enoyl-sn-glycerol 3-phosphate  (cytosol)
   Genes: CKV72_RS08625
   MetaNetX MNXR94181

87. CDP-diacylglycerol synthetase (n-C14:1) (DASYN141), EC 2.7.7.41
   CTP + H+ + 1,2-ditetradec-7-enoyl-sn-glycerol 3-phosphate -> CDP-1,2-ditetradec-7-enoylglycerol + Diphosphate  (cytosol)
   Genes: CKV72_RS05190
   MetaNetX MNXR68649

88. Phosphatidylglycerol synthase (n-C14:1) (PGSA141), EC 2.7.8.5
   CDP-1,2-ditetradec-7-enoylglycerol + Glycerol 3-phosphate -> Phosphatidylglycerophosphate (ditetradec-7-enoyl, n-C14:1) + CMP + H+  (cytosol)
   Genes: CKV72_RS05305 or CKV72_RS11930
   MetaNetX MNXR69694

89. Phosphatidylserine syntase (n-C14:1) (PSSA141), EC 2.7.8.8
   CDP-1,2-ditetradec-7-enoylglycerol + L-serine -> CMP + H+ + phosphatidylserine (ditetradec-7-enoyl, n-C14:1)  (cytosol)
   Genes: CKV72_RS01015 or CKV72_RS05660
   MetaNetX MNXR69814

90. Phosphatidylserine decarboxylase (n-C14:1) (PSD141), EC 4.1.1.65
   phosphatidylserine (ditetradec-7-enoyl, n-C14:1) + H+ -> phosphatidylethanolamine (ditetradec-7-enoyl, n-C14:1) + CO2  (cytosol)
   Genes: CKV72_RS00130
   MetaNetX MNXR94266

91. diacylglycerol kinase (n-C16:0) (DAGK160), EC 2.7.1.107
   1,2-Diacyl-sn-glycerol (dihexadecanoyl, n-C16:0) + ATP -> ADP + H+ + 1,2-dihexadecanoyl-sn-glycerol 3-phosphate  (cytosol)
   Genes: CKV72_RS08625
   MetaNetX MNXR82117

92. diacylglycerol kinase (n-C16:1) (DAGK161), EC 2.7.1.107
   1,2-Diacyl-sn-glycerol (dihexadec-9-enoyl, n-C16:1) + ATP -> ADP + H+ + 1,2-dihexadec-9-enoyl-sn-glycerol 3-phosphate  (cytosol)
   Genes: CKV72_RS08625
   MetaNetX MNXR94182

93. CDP-diacylglycerol synthetase (n-C16:1) (DASYN161), EC 2.7.7.41
   CTP + H+ + 1,2-dihexadec-9-enoyl-sn-glycerol 3-phosphate -> CDP-1,2-dihexadec-9-enoylglycerol + Diphosphate  (cytosol)
   Genes: CKV72_RS05190
   MetaNetX MNXR68652

94. Phosphatidylglycerol synthase (n-C16:1) (PGSA161), EC 2.7.8.5
   CDP-1,2-dihexadec-9-enoylglycerol + Glycerol 3-phosphate -> Phosphatidylglycerophosphate (dihexadec-9-enoyl, n-C16:1) + CMP + H+  (cytosol)
   Genes: CKV72_RS05305 or CKV72_RS11930
   MetaNetX MNXR69697

95. Phosphatidylserine syntase (n-C16:1) (PSSA161), EC 2.7.8.8
   CDP-1,2-dihexadec-9-enoylglycerol + L-serine -> CMP + H+ + phosphatidylserine (dihexadec-9-enoyl, n-C16:1)  (cytosol)
   Genes: CKV72_RS05660 or CKV72_RS01015
   MetaNetX MNXR69816

96. Phosphatidylserine decarboxylase (n-C16:1) (PSD161), EC 4.1.1.65
   phosphatidylserine (dihexadec-9-enoyl, n-C16:1) + H+ -> phosphatidylethanolamine (dihexadec-9enoyl, n-C16:1) + CO2  (cytosol)
   Genes: CKV72_RS00130
   MetaNetX MNXR84036

97. diacylglycerol kinase (n-C18:0) (DAGK180), EC 2.7.1.107
   1,2-Diacyl-sn-glycerol (dioctadecanoyl, n-C18:0) + ATP -> ADP + H+ + 1,2-dioctadecanoyl-sn-glycerol 3-phosphate  (cytosol)
   Genes: CKV72_RS08625
   MetaNetX MNXR94183

98. diacylglycerol kinase (n-C18:1) (DAGK181), EC 2.7.1.107
   1,2-Diacyl-sn-glycerol (dioctadec-11-enoyl, n-C18:1) + ATP -> ADP + H+ + 1,2-dioctadec-11-enoyl-sn-glycerol 3-phosphate  (cytosol)
   Genes: CKV72_RS08625
   MetaNetX MNXR94184

99. CDP-diacylglycerol synthetase (n-C18:1) (DASYN181), EC 2.7.7.41
   CTP + H+ + 1,2-dioctadec-11-enoyl-sn-glycerol 3-phosphate -> CDP-1,2-dioctadec-11-enoylglycerol + Diphosphate  (cytosol)
   Genes: CKV72_RS05190
   MetaNetX MNXR68654

100. Phosphatidylglycerol synthase (n-C18:1) (PGSA181), EC 2.7.8.5
   CDP-1,2-dioctadec-11-enoylglycerol + Glycerol 3-phosphate -> Phosphatidylglycerophosphate (dioctadec-11-enoyl, n-C18:1) + CMP + H+  (cytosol)
   Genes: CKV72_RS11930 or CKV72_RS05305
   MetaNetX MNXR69699

101. Phosphatidylserine syntase (n-C18:1) (PSSA181), EC 2.7.8.8
   CDP-1,2-dioctadec-11-enoylglycerol + L-serine -> CMP + H+ + phosphatidylserine (dioctadec-11-enoyl, n-C18:1)  (cytosol)
   Genes: CKV72_RS05660 or CKV72_RS01015
   MetaNetX MNXR69818

102. Phosphatidylserine decarboxylase (n-C18:1) (PSD181), EC 4.1.1.65
   phosphatidylserine (dioctadec-11-enoyl, n-C18:1) + H+ -> phosphatidylethanolamine (dioctadec-11-enoyl, n-C18:1) + CO2  (cytosol)
   Genes: CKV72_RS00130
   MetaNetX MNXR69807

103. Glycerophosphodiester Phosphodiesterase (Glycerophosphocholine) (GPDDA1), EC 3.1.4.2, 3.1.4.46
   sn-Glycero-3-phosphocholine + H2O -> Choline + Glycerol 3-phosphate + H+  (cytosol)
   Genes: CKV72_RS04800
   Rhea 16064; KEGG R01030; MetaNetX MNXR100410

104. glycerol-3-phosphate acyltransferase (C12:0) (G3PAT120), EC 2.3.1.15
   Glycerol 3-phosphate + Dodecanoyl-ACP (n-C12:0ACP) -> 1-acyl-sn-glycerol 3-phosphate(2-) + acyl carrier protein  (cytosol)
   Genes: CKV72_RS05055 and unknown gene
   MetaNetX MNXR55513

105. 1-tetradecanoyl-sn-glycerol 3-phosphate O-acyltransferase (n-C12:0) (AGPAT120), EC 2.3.1.51
   1-acyl-sn-glycerol 3-phosphate(2-) + Dodecanoyl-ACP (n-C12:0ACP) -> 1,2-didodecanoyl-sn-glycerol 3-phosphate + acyl carrier protein  (cytosol)
   Genes: CKV72_RS01045 or CKV72_RS02135
   MetaNetX MNXR68311

106. Lysophospholipase L1 (2-acylglycerophosphotidate, n-C12:0) (LPLIPAL1A120), EC 3.1.1.5
   1-acyl-sn-glycerol 3-phosphate(2-) + H2O -> laurate + Glycerol 3-phosphate + H+  (cytosol)
   Genes: CKV72_RS03195
   MetaNetX MNXR3269

107. glycerol-3-phosphate acyltransferase (C14:0) (G3PAT140), EC 2.3.1.15
   Glycerol 3-phosphate + Myristoyl-ACP (n-C14:0ACP) -> 1-tetradecanoyl-sn-glycerol 3-phosphate + acyl carrier protein  (cytosol)
   Genes: unknown gene and CKV72_RS05055
   MetaNetX MNXR69065

108. 1-tetradecanoyl-sn-glycerol 3-phosphate O-acyltransferase (n-C14:0) (AGPAT140), EC 2.3.1.51
   1-tetradecanoyl-sn-glycerol 3-phosphate + Myristoyl-ACP (n-C14:0ACP) -> acyl carrier protein + 1,2-ditetradecanoyl-sn-glycerol 3-phosphate  (cytosol)
   Genes: CKV72_RS02135 or CKV72_RS01045
   MetaNetX MNXR81582

109. Lysophospholipase L1 (2-acylglycerophosphotidate, n-C14:0) (LPLIPAL1A140), EC 3.1.1.5
   1-tetradecanoyl-sn-glycerol 3-phosphate + H2O -> tetradecanoate (n-C14:0) + Glycerol 3-phosphate + H+  (cytosol)
   Genes: CKV72_RS03195
   MetaNetX MNXR3270

110. glycerol-3-phosphate acyltransferase (C14:1) (G3PAT141), EC 2.3.1.15
   Glycerol 3-phosphate + cis-tetradec-7-enoyl-[acyl-carrier protein] (n-C14:1) -> 1-tetradec-7-enoyl-sn-glycerol 3-phosphate + acyl carrier protein  (cytosol)
   Genes: CKV72_RS05055 and unknown gene
   MetaNetX MNXR69066

111. 1-tetradec-7-enoyl-sn-glycerol 3-phosphate O-acyltransferase (n-C14:1) (AGPAT141), EC 2.3.1.51
   1-tetradec-7-enoyl-sn-glycerol 3-phosphate + cis-tetradec-7-enoyl-[acyl-carrier protein] (n-C14:1) -> 1,2-ditetradec-7-enoyl-sn-glycerol 3-phosphate + acyl carrier protein  (cytosol)
   Genes: CKV72_RS01045 or CKV72_RS02135
   MetaNetX MNXR68313

112. Lysophospholipase L1 (2-acylglycerophosphotidate, n-C14:1) (LPLIPAL1A141), EC 3.1.1.5
   1-tetradec-7-enoyl-sn-glycerol 3-phosphate + H2O -> tetradecenoate (n-C14:1) + Glycerol 3-phosphate + H+  (cytosol)
   Genes: CKV72_RS03195
   MetaNetX MNXR69333

113. glycerol-3-phosphate acyltransferase (C16:0) (G3PAT160), EC 2.3.1.15
   Glycerol 3-phosphate + Palmitoyl-ACP (n-C16:0ACP) -> 1-hexadecanoyl-sn-glycerol 3-phosphate + acyl carrier protein  (cytosol)
   Genes: unknown gene and CKV72_RS05055
   MetaNetX MNXR69067

114. 1-hexadecanoyl-sn-glycerol 3-phosphate O-acyltransferase (n-C16:0) (AGPAT160), EC 2.3.1.51
   1-hexadecanoyl-sn-glycerol 3-phosphate + Palmitoyl-ACP (n-C16:0ACP) -> acyl carrier protein + 1,2-dihexadecanoyl-sn-glycerol 3-phosphate  (cytosol)
   Genes: CKV72_RS01045 or CKV72_RS02135
   MetaNetX MNXR81583

115. Lysophospholipase L1 (2-acylglycerophosphotidate, n-C16:0) (LPLIPAL1A160), EC 3.1.1.5
   1-hexadecanoyl-sn-glycerol 3-phosphate + H2O -> Hexadecanoate (n-C16:0) + Glycerol 3-phosphate + H+  (cytosol)
   Genes: CKV72_RS03195
   MetaNetX MNXR69334

116. glycerol-3-phosphate acyltransferase (C16:1) (G3PAT161), EC 2.3.1.15
   Glycerol 3-phosphate + cis-hexadec-9-enoyl-[acyl-carrier protein] (n-C16:1) -> 1-hexadec-9-enoyl-sn-glycerol 3-phosphate + acyl carrier protein  (cytosol)
   Genes: unknown gene and CKV72_RS05055
   MetaNetX MNXR82925

117. 1-hexadec-7-enoyl-sn-glycerol 3-phosphate O-acyltransferase (n-C16:1) (AGPAT161), EC 2.3.1.51
   1-hexadec-9-enoyl-sn-glycerol 3-phosphate + cis-hexadec-9-enoyl-[acyl-carrier protein] (n-C16:1) -> 1,2-dihexadec-9-enoyl-sn-glycerol 3-phosphate + acyl carrier protein  (cytosol)
   Genes: CKV72_RS02135 or CKV72_RS01045
   MetaNetX MNXR81585

118. Lysophospholipase L1 (2-acylglycerophosphotidate, n-C16:1) (LPLIPAL1A161), EC 3.1.1.5
   1-hexadec-9-enoyl-sn-glycerol 3-phosphate + H2O -> Hexadecenoate (n-C16:1) + Glycerol 3-phosphate + H+  (cytosol)
   Genes: CKV72_RS03195
   MetaNetX MNXR80380

119. glycerol-3-phosphate acyltransferase (C18:0) (G3PAT180), EC 2.3.1.15
   Glycerol 3-phosphate + Octadecanoyl-ACP (n-C18:0ACP) -> 1-octadecanoyl-sn-glycerol 3-phosphate + acyl carrier protein  (cytosol)
   Genes: CKV72_RS05055 and unknown gene
   MetaNetX MNXR82926

120. 1-octadecanoyl-sn-glycerol 3-phosphate O-acyltransferase (n-C18:0) (AGPAT180), EC 2.3.1.51
   Octadecanoyl-ACP (n-C18:0ACP) + 1-octadecanoyl-sn-glycerol 3-phosphate -> acyl carrier protein + 1,2-dioctadecanoyl-sn-glycerol 3-phosphate  (cytosol)
   Genes: CKV72_RS01045 or CKV72_RS02135
   MetaNetX MNXR81586

121. Lysophospholipase L1 (2-acylglycerophosphotidate, n-C18:0) (LPLIPAL1A180), EC 3.1.1.5
   1-octadecanoyl-sn-glycerol 3-phosphate + H2O -> octadecanoate (n-C18:0) + Glycerol 3-phosphate + H+  (cytosol)
   Genes: CKV72_RS03195
   MetaNetX MNXR69336

122. glycerol-3-phosphate acyltransferase (C18:1) (G3PAT181), EC 2.3.1.15
   Glycerol 3-phosphate + cis-octadec-11-enoyl-[acyl-carrier protein] (n-C18:1) -> 1-octadec-11-enoyl-sn-glycerol 3-phosphate + acyl carrier protein  (cytosol)
   Genes: unknown gene and CKV72_RS05055
   MetaNetX MNXR82928

123. 1-octadec-7-enoyl-sn-glycerol 3-phosphate O-acyltransferase (n-C18:1) (AGPAT181), EC 2.3.1.51
   1-octadec-11-enoyl-sn-glycerol 3-phosphate + cis-octadec-11-enoyl-[acyl-carrier protein] (n-C18:1) -> 1,2-dioctadec-11-enoyl-sn-glycerol 3-phosphate + acyl carrier protein  (cytosol)
   Genes: CKV72_RS01045 or CKV72_RS02135
   MetaNetX MNXR81588

124. Lysophospholipase L1 (2-acylglycerophosphotidate, n-C18:1) (LPLIPAL1A181), EC 3.1.1.5
   1-octadec-11-enoyl-sn-glycerol 3-phosphate + H2O -> octadecenoate (n-C18:1) + Glycerol 3-phosphate + H+  (cytosol)
   Genes: CKV72_RS03195
   MetaNetX MNXR69337

125. Glycerol-3-Phosphate Dehydrogenase (NAD) (G3PD1), EC 1.1.1.94
   Glycerol 3-phosphate + NAD+ <-> Dihydroxyacetone phosphate + H+ + NADH  (cytosol)
   Genes: CKV72_RS04390
   MetaNetX MNXR2438

126. anteisoheptadecanoyl-Diacylglycerol kinase (IAHDGK), EC 2.7.1.107
   1,2-Dianteisoheptadecanoyl-sn-glycerol + ATP -> ADP + H+ + 1,2-dianteisoheptadecanoyl-sn-glycerol 3-phosphate (14-methyl-hexadecanoyl, anteiso-C17)  (cytosol)
   Genes: CKV72_RS08625
   MetaNetX MNXR28711

127. anteisopentadecanoyl-Diacylglycerol kinase (IAPDGK), EC 2.7.1.107
   1,2-Dianteisopentadecanoyl-sn-glycerol + ATP -> ADP + H+ + 1,2-dianteisopentadecanoyl-sn-glycerol 3-phosphate (12-methyl-tetradecanoyl, anteiso-C15)  (cytosol)
   Genes: CKV72_RS08625
   MetaNetX MNXR28714

128. isoheptadecanoyl-Diacylglycerol kinase (IHDGK), EC 2.7.1.107
   1,2-Diisoheptadecanoyl-sn-glycerol + ATP -> ADP + H+ + 1,2-diisoheptadecanoyl-sn-glycerol 3-phosphate (15-methyl-hexadecanoyl, iso-C17)  (cytosol)
   Genes: CKV72_RS08625
   MetaNetX MNXR28710

129. isohexadecanoyl-Diacylglycerol kinase (IHXDGK), EC 2.7.1.107
   1,2-Diisohexadecanoyl-sn-glycerol + ATP -> ADP + H+ + 1,2-diisohexadecanoyl-sn-glycerol 3-phosphate (14-methyl-pentadecanoyl, iso-C16)  (cytosol)
   Genes: CKV72_RS08625
   MetaNetX MNXR28715

130. isopentadecanoyl-Diacylglycerol kinase (IPDGK), EC 2.7.1.107
   1,2-Diisopentadecanoyl-sn-glycerol + ATP -> ADP + H+ + 1,2-diisopentadecanoyl-sn-glycerol 3-phosphate (13-methyl-tetradecanoyl, iso-C15)  (cytosol)
   Genes: CKV72_RS08625
   MetaNetX MNXR28713

131. isotetradecanoyl-Diacylglycerol kinase (ITDGK), EC 2.7.1.107
   1,2-Diisotetradecanoyl-sn-glycerol + ATP -> ADP + H+ + 1,2-diisotetradecanoyl-sn-glycerol 3-phosphate (12-methyl-tridecanoyl, iso-C14)  (cytosol)
   Genes: CKV72_RS08625
   MetaNetX MNXR28712

132. Lysophospholipase L1 (2-acylglycerophosphoethanolamine, n-C12:0) (LPLIPAL1E120), EC 3.1.1.5
   1-Acyl-sn-glycero-3-phosphoethanolamine (n-C12:0) + H2O -> laurate + sn-Glycero-3-phosphoethanolamine + H+  (cytosol)
   Genes: CKV72_RS03195
   MetaNetX MNXR94194

133. Glycerophosphodiester phosphodiesterase (Glycerophosphoethanolamine) (GPDDA2), EC 3.1.4.46
   sn-Glycero-3-phosphoethanolamine + H2O -> Ethanolamine + Glycerol 3-phosphate + H+  (cytosol)
   Genes: CKV72_RS04800
   MetaNetX MNXR2803

134. Lysophospholipase L1 (2-acylglycerophosphoethanolamine, n-C14:0) (LPLIPAL1E140), EC 3.1.1.5
   1-Acyl-sn-glycero-3-phosphoethanolamine (n-C14:0) + H2O -> sn-Glycero-3-phosphoethanolamine + H+ + tetradecanoate (n-C14:0)  (cytosol)
   Genes: CKV72_RS03195
   MetaNetX MNXR3277

135. Lysophospholipase L1 (2-acylglycerophosphoethanolamine, n-C14:1) (LPLIPAL1E141), EC 3.1.1.5
   1-Acyl-sn-glycero-3-phosphoethanolamine (n-C14:1) + H2O -> sn-Glycero-3-phosphoethanolamine + H+ + tetradecenoate (n-C14:1)  (cytosol)
   Genes: CKV72_RS03195
   MetaNetX MNXR94195

136. Lysophospholipase L1 (2-acylglycerophosphoethanolamine, n-C16:0) (LPLIPAL1E160), EC 3.1.1.5
   1-Acyl-sn-glycero-3-phosphoethanolamine (n-C16:0) + H2O -> sn-Glycero-3-phosphoethanolamine + H+ + Hexadecanoate (n-C16:0)  (cytosol)
   Genes: CKV72_RS03195
   MetaNetX MNXR3279

137. Lysophospholipase L1 (2-acylglycerophosphoethanolamine, n-C16:1) (LPLIPAL1E161), EC 3.1.1.5
   1-Acyl-sn-glycero-3-phosphoethanolamine (n-C16:1) + H2O -> sn-Glycero-3-phosphoethanolamine + H+ + Hexadecenoate (n-C16:1)  (cytosol)
   Genes: CKV72_RS03195
   MetaNetX MNXR94196

138. Lysophospholipase L1 (2-acylglycerophosphoethanolamine, n-C18:0) (LPLIPAL1E180), EC 3.1.1.5
   1-Acyl-sn-glycero-3-phosphoethanolamine (n-C18:0) + H2O -> sn-Glycero-3-phosphoethanolamine + H+ + octadecanoate (n-C18:0)  (cytosol)
   Genes: CKV72_RS03195
   MetaNetX MNXR80382

139. Lysophospholipase L1 (2-acylglycerophosphoethanolamine, n-C18:1) (LPLIPAL1E181), EC 3.1.1.5
   1-Acyl-sn-glycero-3-phosphoethanolamine (n-C18:1) + H2O -> sn-Glycero-3-phosphoethanolamine + H+ + octadecenoate (n-C18:1)  (cytosol)
   Genes: CKV72_RS03195
   MetaNetX MNXR80383

140. Lysophospholipase L1 (2-acylglycerophosphoglycerol, n-C12:0) (LPLIPAL1G120), EC 3.1.1.5
   1-Acyl-sn-glycero-3-phosphoglycerol (n-C12:0) + H2O -> laurate + Glycerophosphoglycerol + H+  (cytosol)
   Genes: CKV72_RS03195
   MetaNetX MNXR94197

141. Glycerophosphodiester phosphodiesterase (Glycerophosphoglycerol) (GPDDA4), EC 3.1.4.46
   Glycerophosphoglycerol + H2O -> Glycerol 3-phosphate + Glycerol + H+  (cytosol)
   Genes: CKV72_RS04800
   MetaNetX MNXR69183

142. Lysophospholipase L1 (2-acylglycerophosphoglycerol, n-C14:0) (LPLIPAL1G140), EC 3.1.1.5
   1-Acyl-sn-glycero-3-phosphoglycerol (n-C14:0) + H2O -> Glycerophosphoglycerol + H+ + tetradecanoate (n-C14:0)  (cytosol)
   Genes: CKV72_RS03195
   MetaNetX MNXR94198

143. Lysophospholipase L1 (2-acylglycerophosphoglycerol, n-C14:1) (LPLIPAL1G141), EC 3.1.1.5
   1-Acyl-sn-glycero-3-phosphoglycerol (n-C14:1) + H2O -> Glycerophosphoglycerol + H+ + tetradecenoate (n-C14:1)  (cytosol)
   Genes: CKV72_RS03195
   MetaNetX MNXR94199

144. Lysophospholipase L1 (2-acylglycerophosphoglycerol, n-C16:0) (LPLIPAL1G160), EC 3.1.1.5
   1-Acyl-sn-glycero-3-phosphoglycerol (n-C16:0) + H2O -> Glycerophosphoglycerol + H+ + Hexadecanoate (n-C16:0)  (cytosol)
   Genes: CKV72_RS03195
   MetaNetX MNXR94200

145. Lysophospholipase L1 (2-acylglycerophosphoglycerol, n-C16:1) (LPLIPAL1G161), EC 3.1.1.5
   1-Acyl-sn-glycero-3-phosphoglycerol (n-C16:1) + H2O -> Glycerophosphoglycerol + H+ + Hexadecenoate (n-C16:1)  (cytosol)
   Genes: CKV72_RS03195
   MetaNetX MNXR94201

146. Lysophospholipase L1 (2-acylglycerophosphoglycerol, n-C18:0) (LPLIPAL1G180), EC 3.1.1.5
   1-Acyl-sn-glycero-3-phosphoglycerol (n-C18:0) + H2O -> Glycerophosphoglycerol + H+ + octadecanoate (n-C18:0)  (cytosol)
   Genes: CKV72_RS03195
   MetaNetX MNXR94202

147. Lysophospholipase L1 (2-acylglycerophosphoglycerol, n-C18:1) (LPLIPAL1G181), EC 3.1.1.5
   1-Acyl-sn-glycero-3-phosphoglycerol (n-C18:1) + H2O -> Glycerophosphoglycerol + H+ + octadecenoate (n-C18:1)  (cytosol)
   Genes: CKV72_RS03195
   MetaNetX MNXR69346

148. Lysophospholipase L2 (2-acylglycerophosphotidate, n-C12:0) (LPLIPAL2A120), EC 3.1.1.5
   2-dodecanoyl-sn-glycerol 3-phosphate + H2O -> laurate + Glycerol 3-phosphate + 2 H+  (cytosol)
   Genes: CKV72_RS03195
   MetaNetX MNXR69347

149. Lysophospholipase L2 (2-acylglycerophosphotidate, n-C14:0) (LPLIPAL2A140), EC 3.1.1.5
   2-tetradecanoyl-sn-glycerol 3-phosphate + H2O -> Glycerol 3-phosphate + 2 H+ + tetradecanoate (n-C14:0)  (cytosol)
   Genes: CKV72_RS03195
   MetaNetX MNXR69348

150. Lysophospholipase L2 (2-acylglycerophosphotidate, n-C14:1) (LPLIPAL2A141), EC 3.1.1.5
   2-tetradec-7-enoyl-sn-glycerol 3-phosphate + H2O -> Glycerol 3-phosphate + 2 H+ + tetradecenoate (n-C14:1)  (cytosol)
   Genes: CKV72_RS03195
   MetaNetX MNXR69349

151. Lysophospholipase L2 (2-acylglycerophosphotidate, n-C16:0) (LPLIPAL2A160), EC 3.1.1.5
   2-hexadecanoyl-sn-glycerol 3-phosphate + H2O -> Glycerol 3-phosphate + 2 H+ + Hexadecanoate (n-C16:0)  (cytosol)
   Genes: CKV72_RS03195
   MetaNetX MNXR83224

152. Lysophospholipase L2 (2-acylglycerophosphotidate, n-C16:1) (LPLIPAL2A161), EC 3.1.1.5
   2-hexadec-9-enoyl-sn-glycerol 3-phosphate + H2O -> Glycerol 3-phosphate + 2 H+ + Hexadecenoate (n-C16:1)  (cytosol)
   Genes: CKV72_RS03195
   MetaNetX MNXR80385

153. Lysophospholipase L2 (2-acylglycerophosphotidate, n-C18:0) (LPLIPAL2A180), EC 3.1.1.5
   2-octadecanoyl-sn-glycerol 3-phosphate + H2O -> Glycerol 3-phosphate + 2 H+ + octadecanoate (n-C18:0)  (cytosol)
   Genes: CKV72_RS03195
   MetaNetX MNXR83225

154. Lysophospholipase L2 (2-acylglycerophosphotidate, n-C18:1) (LPLIPAL2A181), EC 3.1.1.5
   2-octadec-11-enoyl-sn-glycerol 3-phosphate + H2O -> Glycerol 3-phosphate + 2 H+ + octadecenoate (n-C18:1)  (cytosol)
   Genes: CKV72_RS03195
   MetaNetX MNXR69352

155. Lysophospholipase L2 (2-acylglycerophosphoethanolamine, n-C12:0) (LPLIPAL2E120), EC 3.1.1.5
   2-Acyl-sn-glycero-3-phosphoethanolamine (n-C12:0) + H2O -> laurate + sn-Glycero-3-phosphoethanolamine + H+  (cytosol)
   Genes: CKV72_RS03195
   MetaNetX MNXR94217

156. Lysophospholipase L2 (2-acylglycerophosphoethanolamine, n-C14:0) (LPLIPAL2E140), EC 3.1.1.5
   2-Acyl-sn-glycero-3-phosphoethanolamine (n-C14:0) + H2O -> sn-Glycero-3-phosphoethanolamine + H+ + tetradecanoate (n-C14:0)  (cytosol)
   Genes: CKV72_RS03195
   MetaNetX MNXR3312

157. Lysophospholipase L2 (2-acylglycerophosphoethanolamine, n-C14:1) (LPLIPAL2E141), EC 3.1.1.5
   2-Acyl-sn-glycero-3-phosphoethanolamine (n-C14:1) + H2O -> sn-Glycero-3-phosphoethanolamine + H+ + tetradecenoate (n-C14:1)  (cytosol)
   Genes: CKV72_RS03195
   MetaNetX MNXR94218

158. Lysophospholipase L2 (2-acylglycerophosphoethanolamine, n-C16:0) (LPLIPAL2E160), EC 3.1.1.5
   2-Acyl-sn-glycero-3-phosphoethanolamine (n-C16:0) + H2O -> sn-Glycero-3-phosphoethanolamine + H+ + Hexadecanoate (n-C16:0)  (cytosol)
   Genes: CKV72_RS03195
   MetaNetX MNXR69370

159. Lysophospholipase L2 (2-acylglycerophosphoethanolamine, n-C16:1) (LPLIPAL2E161), EC 3.1.1.5
   2-Acyl-sn-glycero-3-phosphoethanolamine (n-C16:1) + H2O -> sn-Glycero-3-phosphoethanolamine + H+ + Hexadecenoate (n-C16:1)  (cytosol)
   Genes: CKV72_RS03195
   MetaNetX MNXR94219

160. Lysophospholipase L2 (2-acylglycerophosphoethanolamine, n-C18:0) (LPLIPAL2E180), EC 3.1.1.5
   2-Acyl-sn-glycero-3-phosphoethanolamine (n-C18:0) + H2O -> sn-Glycero-3-phosphoethanolamine + H+ + octadecanoate (n-C18:0)  (cytosol)
   Genes: CKV72_RS03195
   MetaNetX MNXR69371

161. Lysophospholipase L2 (2-acylglycerophosphoethanolamine, n-C18:1) (LPLIPAL2E181), EC 3.1.1.5
   2-Acyl-sn-glycero-3-phosphoethanolamine (n-C18:1) + H2O -> sn-Glycero-3-phosphoethanolamine + H+ + octadecenoate (n-C18:1)  (cytosol)
   Genes: CKV72_RS03195
   MetaNetX MNXR94220

162. Lysophospholipase L2 (2-acylglycerophosphoglycerol, n-C12:0) (LPLIPAL2G120), EC 3.1.1.5
   2-Acyl-sn-glycero-3-phosphoglycerol (n-C12:0) + H2O -> laurate + Glycerophosphoglycerol + H+  (cytosol)
   Genes: CKV72_RS03195
   MetaNetX MNXR94221

163. Lysophospholipase L2 (2-acylglycerophosphoglycerol, n-C14:0) (LPLIPAL2G140), EC 3.1.1.5
   2-Acyl-sn-glycero-3-phosphoglycerol (n-C14:0) + H2O -> Glycerophosphoglycerol + H+ + tetradecanoate (n-C14:0)  (cytosol)
   Genes: CKV72_RS03195
   MetaNetX MNXR94222

164. Lysophospholipase L2 (2-acylglycerophosphoglycerol, n-C14:1) (LPLIPAL2G141), EC 3.1.1.5
   2-Acyl-sn-glycero-3-phosphoglycerol (n-C14:1) + H2O -> Glycerophosphoglycerol + H+ + tetradecenoate (n-C14:1)  (cytosol)
   Genes: CKV72_RS03195
   MetaNetX MNXR94223

165. Lysophospholipase L2 (2-acylglycerophosphoglycerol, n-C16:0) (LPLIPAL2G160), EC 3.1.1.5
   2-Acyl-sn-glycero-3-phosphoglycerol (n-C16:0) + H2O -> Glycerophosphoglycerol + H+ + Hexadecanoate (n-C16:0)  (cytosol)
   Genes: CKV72_RS03195
   MetaNetX MNXR94224

166. Lysophospholipase L2 (2-acylglycerophosphoglycerol, n-C16:1) (LPLIPAL2G161), EC 3.1.1.5
   2-Acyl-sn-glycero-3-phosphoglycerol (n-C16:1) + H2O -> Glycerophosphoglycerol + H+ + Hexadecenoate (n-C16:1)  (cytosol)
   Genes: CKV72_RS03195
   MetaNetX MNXR94225

167. Lysophospholipase L2 (2-acylglycerophosphoglycerol, n-C18:0) (LPLIPAL2G180), EC 3.1.1.5
   2-Acyl-sn-glycero-3-phosphoglycerol (n-C18:0) + H2O -> Glycerophosphoglycerol + H+ + octadecanoate (n-C18:0)  (cytosol)
   Genes: CKV72_RS03195
   MetaNetX MNXR94226

168. Lysophospholipase L2 (2-acylglycerophosphoglycerol, n-C18:1) (LPLIPAL2G181), EC 3.1.1.5
   2-Acyl-sn-glycero-3-phosphoglycerol (n-C18:1) + H2O -> Glycerophosphoglycerol + H+ + octadecenoate (n-C18:1)  (cytosol)
   Genes: CKV72_RS03195
   MetaNetX MNXR94227